Phenylalanine metabolism in Alloprevotella tannerae ATCC 51259
Subsystem of 626522.3 (emmamglass/bacterialvaginosis_interactions), a genome-scale metabolic model of Alloprevotella tannerae ATCC 51259. It holds 6 reactions and 8 genes.
The model file names no subsystems; reactions are grouped by the subsystem or pathway that their identifiers have in BiGG, VMH, KEGG or MetaCyc, so a group may be only a fragment of its pathway.
The model names genes by KEGG entries, such as alq:C7Y71_006145. These are probably homologs, not this organism's own genes.

1. Caffeoyl-CoA O-methyltransferase (rxn33688_c), EC 2.1.1.104
   Caffeoyl-CoA + S-Adenosyl-L-methionine ⇌ Feruloyl-CoA + S-Adenosyl-homocysteine + H+  (cytosol)
   Genes: alq:C7Y71_006145

2. Phenylalanine Transaminase (rxn38254_c), EC 2.6.1.1, 2.6.1.5, 2.6.1.57
   Phenylpyruvate + L-Glutamate ⇌ L-Phenylalanine + 2-Oxoglutarate  (cytosol)
   Genes: bdo:EL88_12960 or bcae:A4V03_19245 or bsa:Bacsa_1547

3. 3-oxo-5,6-dehydrosuberyl-CoA thiolase (rxn38535_c), EC 2.3.1.16
   (5Z)-7-carboxy-3-oxohept-5-enoyl-CoA + CoA ⇌ 5-Carboxy-2-pentenoyl-CoA + Acetyl-CoA  (cytosol)
   Genes: aalg:AREALGSMS7_02917

4. 2-(1,2-Epoxy-1,2-Dihydrophenyl)Acetyl-Coa Isomerase (rxn16678_c), EC 5.3.3.18
   2-Oxepin-2(3H)-ylideneacetyl-CoA → 2-(1,2-Epoxy-1,2-dihydrophenyl)acetyl-CoA  (cytosol)
   Genes: aalg:AREALGSMS7_02917

5. 2-phenylacetamide amidohydrolase (rxn32389_c), EC 3.5.1.4
   2-Phenylacetamide + H2O + H+ ⇌ NH3 + PACT  (cytosol)
   Genes: lagg:B0E33_10030

6. Phenylacetate-Coa Ligase (rxn30045_c), EC 6.2.1.30
   PACT + ATP + CoA → Phenylacetyl-CoA + PPi + AMP + 2 H+  (cytosol)
   Genes: dba:Dbac_1405 or dalk:DSCA_28400

Genes: alq:C7Y71_006145, bdo:EL88_12960, bcae:A4V03_19245, bsa:Bacsa_1547, aalg:AREALGSMS7_02917, dba:Dbac_1405, dalk:DSCA_28400, lagg:B0E33_10030